59310.0 (lanl/friendlyNets): Reactions with no subsystem (part 1 of 2)
Organism: Streptococcus macedonicus
188 reactions and 175 genes.

reaction | equation | compartment | EC | gene rule | PMID
DNA replication | → DNA replication | cytosol | - | ((WP_265644078.1 or WP_015695732.1 or WP_099412013.1) and dnaA and (PY824_RS09570 or WP_000934359.1) and WP_265644108.1 and WP_014295159.1 and scpB and WP_265644060.1 and PY824_RS03260 and WP_265643957.1 and holA and WP_058621641.1 and PY824_RS09060 and dnaN and WP_265643994.1 and PY824_RS08820 and WP_014294280.1) or WP_081831466.1 or WP_014293879.1 or PY824_RS10020 | -
biomass | 0.00719528 Siroheme + 0.00719528 Calomide + 0.00309563 glycerol teichoic acid (n=45), linked, unsubstituted + 0.0251172 Phosphatidylglycerol dioctadecanoyl + 0.00719528 Sulfate + 0.00309563 Stearoyllipoteichoic acid (n=24), linked, glucose substituted + 0.0251172 phosphatidylethanolamine dioctadecanoyl + 0.00719528 Heme + 0.0251172 Stearoylcardiolipin (B. subtilis) + 0.00309563 glycerol teichoic acid (n=45), linked, D-ala substituted + 0.00309563 tcam + 0.00719528 Ca2+ + 0.00309563 glycerol teichoic acid (n=45), linked, glucose substituted + 0.00719528 2-Demethylmenaquinone 8 + 0.0116907 dGTP + 0.00719528 S-Adenosyl-L-methionine + 0.409331 Glycine + 0.176189 L-Phenylalanine + RNA transcription + Protein biosynthesis + 0.161028 L-Proline + 0.00719528 Mn2+ + 0.00719528 Tetrahydrofolate + 0.00719528 FAD + 0.0544956 L-Tryptophan + 0.0151845 TTP + 0.0424026 GTP + 0.11104 L-Tyrosine + 0.186842 L-Threonine + 0.00309563 Stearoyllipoteichoic acid (n=24), linked, unsubstituted + 0.267561 L-Alanine + 0.0261242 CTP + 0.261005 L-Glutamine + 41.2914 ATP + 0.00719528 NADP + 0.056954 L-Cysteine + 0.00719528 Fe2+ + 0.00719528 BIOT + 0.193398 L-Arginine + 0.00719528 Putrescine + 0.34746 L-Leucine + 0.00719528 UDP-N-acetylglucosamine + 0.00719528 CoA + 0.00719528 ACP + 0.00719528 Spermidine + 0.00309563 Stearoyllipoteichoic acid (n=24), linked, N-acetyl-D-glucosamine + 0.148326 L-Aspartate + 0.00719528 TPP + 0.00719528 Mg + 0.00309563 Bactoprenyl diphosphate + 0.00719528 NAD + DNA replication + 0.261005 L-Glutamate + 0.00309563 Peptidoglycan polymer (n subunits) + 0.0151845 dATP + 0.00719528 FMN + 0.00719528 K+ + 0.216753 L-Serine + 0.00719528 GSH + 0.00719528 Zn2+ + 0.00719528 Menaquinone 8 + 0.307716 L-Valine + 0.148326 L-Asparagine + 41.257 H+ + 0.00309563 Stearoyllipoteichoic acid (n=24), linked, D-alanine substituted + 0.0819482 L-Histidine + 0.113498 L-Methionine + 0.00719528 Cl- + 0.0116907 dCTP + 0.00719528 Riboflavin + 0.270429 L-Isoleucine + 0.0282247 UTP + 0.00719528 5-Methyltetrahydrofolate + 0.00719528 fe3 + 0.323695 L-Lysine + 0.00719528 10-Formyltetrahydrofolate + 0.00719528 Ubiquinone-8 + 0.00719528 Co2+ + 0.00719528 Cu2+ + 0.00719528 Pyridoxal phosphate → 0.00719528 Cobinamide + 0.00719528 Dimethylbenzimidazole + Biomass + 41.2498 Phosphate + 0.00719528 apo-ACP + 41.257 ADP + 0.0123825 Peptidoglycan polymer (n-1 subunits) + 45.354 H2O + 0.184897 PPi | cytosol | - | - | -
Peptidoglycan subunit synthesis | Peptidoglycan polymer (n-1 subunits) + Undecaprenyl-diphospho-N-acetylmuramoyl--N-acetylglucosamine-L-ala-D-glu-meso-2-6-diaminopimeloyl-D-ala-D-ala ⇌ Bactoprenyl diphosphate + Peptidoglycan polymer (n subunits) | cytosol | - | pbp1b or WP_014293812.1 or WP_265643958.1 | -
Teichoic acid (glucose substituted) export | Prenol-45n teichoic acid-glucose substituted + Peptidoglycan polymer (n-1 subunits) → H+ + Undecaprenylphosphate + glycerol teichoic acid (n=45), linked, glucose substituted | cytosol | 3.6.3.40 | - | -
Teichoic acid (unsubstituted) export | Prenol-45n teichoic acid + Peptidoglycan polymer (n-1 subunits) → H+ + Undecaprenylphosphate + glycerol teichoic acid (n=45), linked, unsubstituted | cytosol | 3.6.3.40 | - | -
Teichoic acid (D-alanine substituted) export | Prenol-45n teichoic acid-alanine substituted + Peptidoglycan polymer (n-1 subunits) → H+ + Undecaprenylphosphate + glycerol teichoic acid (n=45), linked, D-ala substituted | cytosol | 3.6.3.40 | - | -
aminopeptidase | H2O + gly-asp-L ⇌ L-Aspartate + Glycine | cytosol | 3.4.13.18 | WP_014295225.1 or PY824_RS04080 | -
Gly-Phe aminopeptidase | Gly-Phe + H2O ⇌ L-Phenylalanine + Glycine | cytosol | 3.4.11.2 | WP_014295225.1 or PY824_RS04080 | -
aminopeptidase | L-alanylglycine + H2O ⇌ L-Alanine + Glycine | cytosol | 3.4.13.18 | WP_014295225.1 or PY824_RS04080 | -
Gly-Try aminopeptidase | Gly-Tyr + H2O ⇌ L-Tyrosine + Glycine | cytosol | 3.4.11.2 | WP_014295225.1 or PY824_RS04080 | -
aminopeptidase | Gly-Gln + H2O ⇌ Glycine + L-Glutamine | cytosol | 3.4.13.18 | WP_014295225.1 or PY824_RS04080 | -
Gly-Cys aminopeptidase | Gly-Cys + H2O ⇌ Glycine + L-Cysteine | cytosol | 3.4.11.2 | WP_014295225.1 or PY824_RS04080 | -
methionyl aminopeptidase | gly-glu-L + H2O ⇌ L-Glutamate + Glycine | cytosol | - | WP_014295225.1 or PY824_RS04080 | -
10-Formyltetrahydrofolate:L-glutamate ligase (ADP-forming) | 10-Formyltetrahydrofolate + ATP + L-Glutamate → 10-Formyl-THF-L-glutamate + ADP + Phosphate + H+ | cytosol | 6.3.2.12, 6.3.2.17 | (PY824_RS06090 or WP_014294764.1) and (PY824_RS06090 or WP_014294764.1) | -
methionyl aminopeptidase | ala-L-glu-L + H2O ⇌ L-Glutamate + L-Alanine | cytosol | - | WP_014295225.1 or PY824_RS04080 | -
methionyl aminopeptidase | ala-L-Thr-L + H2O ⇌ L-Threonine + L-Alanine | cytosol | - | WP_014295225.1 or PY824_RS04080 | -
aminopeptidase | Ala-Gln + H2O ⇌ L-Alanine + L-Glutamine | cytosol | 3.4.13.18 | WP_014295225.1 or PY824_RS04080 | -
aminopeptidase | ala-L-asp-L + H2O ⇌ L-Alanine + L-Aspartate | cytosol | 3.4.13.18 | WP_014295225.1 or PY824_RS04080 | -
aminopeptidase | Ala-His + H2O ⇌ L-Alanine + L-Histidine | cytosol | 3.4.13.18 | WP_014295225.1 or PY824_RS04080 | -
methionyl aminopeptidase | met-L-ala-L + H2O + H+ ⇌ L-Alanine + L-Methionine | cytosol | - | WP_014295225.1 or PY824_RS04080 | -
L-methionine:thioredoxin-disulfide S-oxidoreductase [L-methionine (R)-S-oxide-forming] | H2O + L-Methionine + trdox ⇌ L-Methionine (R)-S-oxide + trdrd | cytosol | 1.8.4.14 | PY824_RS04035 | -
O3-acetyl-L-serine:thiosulfate 2-amino-2-carboxyethyltransferase (reducing, L-cysteine-forming) | H2S2O3 + O-Acetyl-L-serine + trdrd → Acetate + Sulfite + H+ + L-Cysteine + trdox | cytosol | 2.5.1.47, 2.5.1.49 | cysK | -
O-Succinyl-L-homoserine succinate-lyase (adding cysteine) | Cystathionine + Succinate + H+ ⇌ L-Cysteine + O-Succinyl-L-homoserine | cytosol | 2.5.1.48 | WP_014295102.1 | -
aminopeptidase | Gly-Met + H2O ⇌ Glycine + L-Methionine | cytosol | 3.4.13.18 | WP_014295225.1 or PY824_RS04080 | -
Gly-Leu aminopeptidase | Gly-Leu + H2O ⇌ Glycine + L-Leucine | cytosol | 3.4.11.2 | WP_014295225.1 or PY824_RS04080 | -
methionyl aminopeptidase | gly-asn-L + H2O ⇌ Glycine + L-Asparagine | cytosol | - | WP_014295225.1 or PY824_RS04080 | -
L-allo-threonine dehydrogenase | NADP + L-Allothreonine ⇌ NADPH + L-2-Amino-acetoacetate + H+ | cytosol | - | WP_265644033.1 | -
Methyltransferase | S-Adenosyl-L-methionine + Tetrahydropteroyltri-L-glutamate → S-Adenosyl-homocysteine + 5-Methyltetrahydropteroyltri-L-glutamate + H+ | cytosol | 2.1.1.- | WP_265643767.1 or WP_058621745.1 | -
diacylglycerol kinase (n-C14:1) | 1,2-Diacyl-sn-glycerol ditetradec-7-enoyl + ATP → 1,2-ditetradec-7-enoyl-sn-glycerol 3-phosphate + ADP | cytosol | 2.7.1.107 | dagK | -
CDP-diacylglycerol synthetase (n-C14:1) | CTP + 1,2-ditetradec-7-enoyl-sn-glycerol 3-phosphate → CDP-1,2-ditetradec-7-enoylglycerol + PPi + H+ | cytosol | 2.7.7.41 | WP_014293876.1 | -
Phosphatidylglycerol synthase (n-C14:1) | Glycerol-3-phosphate + CDP-1,2-ditetradec-7-enoylglycerol ⇌ Phosphatidylglycerophosphate ditetradec-7-enoyl + CMP | cytosol | 2.7.8.5 | WP_014295494.1 | -
anteisoheptadecanoyl-Diacylglycerol kinase | 1,2-Dianteisoheptadecanoyl-sn-glycerol + ATP ⇌ 1,2-dianteisoheptadecanoyl-sn-glycerol 3-phosphate + ADP | cytosol | 2.7.1.107 | dagK | -
anteisoheptadecanoyl-phosphatidate cytidylyltransferase | CTP + 1,2-dianteisoheptadecanoyl-sn-glycerol 3-phosphate → CDP-1,2-dianteisoheptadecanoylglycerol + PPi + H+ | cytosol | 2.7.7.41 | WP_014293876.1 | -
anteisoheptadecanoyl-CDPdiacylglycerol:sn-glycerol-3-phosphate 3-phosphatidyltransferase | Glycerol-3-phosphate + CDP-1,2-dianteisoheptadecanoylglycerol ⇌ Dianteisoheptadecanoylphosphatidylglycerophosphate + CMP | cytosol | 2.7.8.5 | WP_014295494.1 | -
stearyl-ACP:[acyl-carrier-protein] transferase | Octodecanoyl-ACP + CoA + H+ ⇌ strcoa + ACP | cytosol | 2.3.1.3 | WP_265644064.1 | -
acyl-[acyl-carrier-protein] synthetase  (n-C16:1) | hexadecenoate + ATP + ACP → Hexadecenoyl-ACP + PPi + AMP + 2 H+ | cytosol | 6.2.1.20 | PY824_RS02060 or WP_014293718.1 | -
laurate-[acyl-carrier-protein] ligase | ATP + ddca + ACP → PPi + AMP + H+ + Dodecanoyl-ACP | cytosol | 6.2.1.20 | PY824_RS02060 or WP_014293718.1 | -
glycerol-3-phosphate acyltransferase (C12:0) | Glycerol-3-phosphate + Dodecanoyl-ACP → 1-dodecanoyl-sn-glycerol 3-phosphate + ACP | cytosol | 2.3.1.15 | PY824_RS02060 or WP_014293718.1 | -
acyl-[acyl-carrier-protein] synthetase  (n-C14:1) | tetradecenoate + ATP + ACP → PPi + AMP + 2 H+ + Tetradecenoyl-ACP | cytosol | 6.2.1.20 | PY824_RS02060 or WP_014293718.1 | -
glycerol-3-phosphate acyltransferase (C14:1) | Tetradecenoyl-ACP + 2 H+ + Glycerol-3-phosphate → 1-tetradec-7-enoyl-sn-glycerol 3-phosphate + ACP | cytosol | 2.3.1.15 | PY824_RS02060 or WP_014293718.1 | -
Glycerophosphodiester phosphodiesterase (Glycerophosphoglycerol) | Glycerophosphoglycerol + H2O → Glycerol + H+ + Glycerol-3-phosphate | cytosol | 3.1.4.46 | WP_265644011.1 | -
isopentadecanoyl-CDPdiacylglycerol:sn-glycerol-3-phosphate 3-phosphatidyltransferase | Glycerol-3-phosphate + CDP-1,2-diisopentadecanoylglycerol ⇌ Diisopentadecanoylphosphatidylglycerophosphate + CMP | cytosol | 2.7.8.5 | WP_014295494.1 | -
anteisopentadecanoyl-CDPdiacylglycerol:sn-glycerol-3-phosphate 3-phosphatidyltransferase | CDP-1,2-dianteisopentadecanoylglycerol + Glycerol-3-phosphate ⇌ Dianteisopentadecanoylphosphatidylglycerophosphate + CMP | cytosol | 2.7.8.5 | WP_014295494.1 | -
Phosphatidylglycerol synthase (n-C16:0) | CDP-1,2-dihexadecanoylglycerol + Glycerol-3-phosphate ⇌ Phosphatidylglycerophosphate dihexadecanoyl + CMP | cytosol | 2.7.8.5 | WP_014295494.1 | -
Phosphatidylglycerol synthase (n-C18:1) | CDP-1,2-dioctadec-11-enoylglycerol + Glycerol-3-phosphate ⇌ Phosphatidylglycerophosphate dioctadec-11-enoyl + CMP | cytosol | 2.7.8.5 | WP_014295494.1 | -
isohexadecanoyl-CDPdiacylglycerol:sn-glycerol-3-phosphate 3-phosphatidyltransferase | Glycerol-3-phosphate + CDP-1,2-diisohexadecanoylglycerol ⇌ Diisohexadecanoylphosphatidylglycerophosphate + CMP | cytosol | 2.7.8.5 | WP_014295494.1 | -
Phosphatidylglycerol synthase (n-C18:0) | Glycerol-3-phosphate + CDP-1,2-dioctadecanoylglycerol ⇌ Phosphatidylglycerophosphate dioctadecanoyl + CMP | cytosol | 2.7.8.5 | WP_014295494.1 | -
phosphatidylglycerol phosphate phosphatase (n-C18:0) | H2O + Phosphatidylglycerophosphate dioctadecanoyl → Phosphate + H+ + Phosphatidylglycerol dioctadecanoyl | cytosol | 3.1.3.27 | - | -
stearoyl-cardiolipin synthase | 2 Phosphatidylglycerol dioctadecanoyl → Glycerol + Stearoylcardiolipin (B. subtilis) | cytosol | - | - | -
Glycerophosphodiester phosphodiesterase (Glycerophosphoserine) | Glycerophosphoserine + H2O ⇌ L-Serine + H+ + Glycerol-3-phosphate | cytosol | 3.1.4.46 | WP_265644011.1 | -
Phosphatidylserine syntase (n-C18:0) | L-Serine + CDP-1,2-dioctadecanoylglycerol → CMP + 2 H+ + phosphatidylserine dioctadecanoyl | cytosol | 2.7.8.8 | - | -
Phosphatidylserine decarboxylase (n-C18:0) | phosphatidylserine dioctadecanoyl + 2 H+ → CO2 + phosphatidylethanolamine dioctadecanoyl | cytosol | 4.1.1.65 | - | -
Phosphatidylglycerol synthase (n-C14:0) | CDP-1,2-ditetradecanoylglycerol + Glycerol-3-phosphate ⇌ Phosphatidylglycerophosphate ditetradecanoyl + CMP | cytosol | 2.7.8.5 | WP_014295494.1 | -
isoheptadecanoyl-CDPdiacylglycerol:sn-glycerol-3-phosphate 3-phosphatidyltransferase | CDP-1,2-diisoheptadecanoylglycerol + Glycerol-3-phosphate ⇌ Diisoheptadecanoylphosphatidylglycerophosphate + CMP | cytosol | 2.7.8.5 | WP_014295494.1 | -
glycerol-3-phosphate acyltransferase (C16:0) | Palmitoyl-ACP + 2 H+ + Glycerol-3-phosphate → 1-hexadecanoyl-sn-glycerol 3-phosphate + ACP | cytosol | 2.3.1.15 | PY824_RS02060 or WP_014293718.1 | -
isotetradecanoyl-CDPdiacylglycerol:sn-glycerol-3-phosphate 3-phosphatidyltransferase | Glycerol-3-phosphate + CDP-1,2-diisotetradecanoylglycerol ⇌ Diisotetradecanoylphosphatidylglycerophosphate + CMP | cytosol | 2.7.8.5 | WP_014295494.1 | -
Phosphatidylglycerol synthase (n-C12:0) | Glycerol-3-phosphate + CDP-1,2-didodecanoylglycerol ⇌ Phosphatidylglycerophosphate didodecanoyl + CMP | cytosol | 2.7.8.5 | WP_014295494.1 | -
Phosphatidylglycerol synthase (n-C16:1) | Glycerol-3-phosphate + CDP-1,2-dihexadec-9-enoylglycerol ⇌ Phosphatidylglycerophosphate dihexadec-9-enoyl + CMP | cytosol | 2.7.8.5 | WP_014295494.1 | -
13-methyl-3-oxo-tetra-decanoyl-ACP:NADP+ oxidoreductase | 13-methyl-3-oxo-tetra-decanoyl-ACP + NADPH + H+ ⇌ 13-methyl-3-hydroxy-tetra-decanoyl-ACP + NADP | cytosol | 1.1.1.0 | WP_252531523.1 | -
13-methyl-3-hydroxy-tetra-decanoyl-ACP hydro-lyase | 13-methyl-3-hydroxy-tetra-decanoyl-ACP ⇌ 13-methyl-trans-tetra-dec-2-enoyl-ACP + H2O | cytosol | 4.2.1.0 | fabZ | -
8-methyl-3-oxo-nonanoyl-ACP:NADP+ oxidoreductase | 8-methyl-3-oxo-nonanoyl-ACP + NADPH + H+ ⇌ 8-methyl-3-hydroxy-nonanoyl-ACP + NADP | cytosol | 1.1.1.0 | WP_252531523.1 | -
NAD kinase (dTTP) | TTP + NAD → dTDP + NADP + H+ | cytosol | 2.7.1.23 | WP_265644035.1 | -
palmitoyl-lipoteichoic acid synthesis (n=24), linked, N-acetylglucosamine substituted | Palmitoyllipoteichoic acid (n=24), linked, unsubstituted + 24 UDP-N-acetylglucosamine ⇌ Palmitoyllipoteichoic acid (n=24), linked, N-acetyl-D-glucosamine + 24 UDP | cytosol | 2.7.8.- | PY824_RS01940 | -
methionyl aminopeptidase | gly-pro-L + H2O → L-Proline + Glycine | cytosol | - | WP_014295225.1 or PY824_RS04080 | -
lactate oxidation | L-Lactate + Ubiquinone-8 → Ubiquinol-8 + Pyruvate | cytosol | 1.1.2.3 | WP_058621639.1 or PY824_RS06800 | -
UTP:pyruvate 2-O-phosphotransferase | UTP + Pyruvate → UDP + Phosphoenolpyruvate + H+ | cytosol | 2.7.1.40 | WP_265644205.1 | -
CTP:pyruvate 2-O-phosphotransferase | Pyruvate + CTP → Phosphoenolpyruvate + H+ + CDP | cytosol | 2.7.1.40 | WP_265644205.1 | -
isopentadecanoyl-Diacylglycerol kinase | 1,2-Diisopentadecanoyl-sn-glycerol + ATP ⇌ 1,2-diisopentadecanoyl-sn-glycerol 3-phosphate + ADP | cytosol | 2.7.1.107 | dagK | -
isopentadecanoyl-phosphatidate cytidylyltransferase | CTP + 1,2-diisopentadecanoyl-sn-glycerol 3-phosphate → PPi + H+ + CDP-1,2-diisopentadecanoylglycerol | cytosol | 2.7.7.41 | WP_014293876.1 | -
anteisopentadecanoyl-lipoteichoic acid synthesis (n=24), linked, N-acetylglucosamine substituted | Anteisopentadecanoyllipoteichoic acid (n=24), linked, unsubstituted + 24 UDP-N-acetylglucosamine ⇌ Anteisopentadecanoyllipoteichoic acid (n=24), linked, N-acetyl-D-glucosamine + 24 UDP | cytosol | 2.7.8.- | PY824_RS01940 | -
diacylglycerol kinase (n-C18:1) | 1,2-Diacyl-sn-glycerol dioctadec-11-enoyl + ATP ⇌ 1,2-dioctadec-11-enoyl-sn-glycerol 3-phosphate + ADP | cytosol | 2.7.1.107 | dagK | -
CDP-diacylglycerol synthetase (n-C18:1) | CTP + 1,2-dioctadec-11-enoyl-sn-glycerol 3-phosphate → PPi + H+ + CDP-1,2-dioctadec-11-enoylglycerol | cytosol | 2.7.7.41 | WP_014293876.1 | -
diacylglycerol kinase (n-C16:0) | 1,2-Diacyl-sn-glycerol dihexadecanoyl + ATP → 1,2-dihexadecanoyl-sn-glycerol 3-phosphate + ADP | cytosol | 2.7.1.107 | dagK | -
CDP-diacylglycerol synthetase (n-C16:0) | CTP + 1,2-dihexadecanoyl-sn-glycerol 3-phosphate → PPi + H+ + CDP-1,2-dihexadecanoylglycerol | cytosol | 2.7.7.41 | WP_014293876.1 | -
4-methyl-3-oxo-pentanoyl-ACP:NADP+ oxidoreductase | 4-methyl-3-oxo-pentanoyl-ACP + NADPH + H+ ⇌ 4-methyl-3-hydroxy-pentanoyl-ACP + NADP | cytosol | 1.1.1.0 | WP_252531523.1 | -
10-methyl-3-oxo-undecanoyl-ACP:NADP+ oxidoreductase | 10-methyl-3-oxo-undecanoyl-ACP + NADPH + H+ ⇌ 10-methyl-3-hydroxy-undecanoyl-ACP + NADP | cytosol | 1.1.1.0 | WP_252531523.1 | -
5-methyl-3-oxo-hexanoyl-ACP:NADP+ oxidoreductase | 5-methyl-3-oxo-hexanoyl-ACP + NADPH + H+ ⇌ 5-methyl-3-hydroxy-hexanoyl-ACP + NADP | cytosol | 1.1.1.0 | WP_252531523.1 | -
Undecaprenyl-diphospho-N-acetylmuramoyl-(N-acetylglucosamine)- | Undecaprenyl-diphospho-N-acetylmuramoyl-(N-acetylglucosamine)-L-alanyl-D-glutamyl-L-lysyl-D-alanyl-D-alanine + ATP + NH3 → Undecaprenyl-diphospho-N-acetylmuramoyl-(N-acetylglucosamine)-L-alanyl-D-glutaminyl-L-lysyl-D-alanyl-D-alanine + ADP + Phosphate + H+ | cytosol | 6.3.1.2 | glnA | -
guanylate kinase (GMP:dATP) | H+ + dATP + GMP ⇌ GDP + dADP | cytosol | - | gmk | -
RNA transcription | → RNA transcription | cytosol | - | (WP_014293761.1 or WP_014293760.1) and rnpA and rnc and rpoD and vicK and PY824_RS00555 and (WP_014293761.1 or WP_014293760.1) and WP_014294014.1 and yycF | -
murein D,D-carboxypeptidase (murein5p4p) (periplasm) | two linked disacharide pentapeptide and tetrapeptide murein units (uncrosslinked, middle of chain) + H2O ⇌ D-Alanine + two linked disacharide tetrapeptide murein units (uncrosslinked, middle of chain) | cytosol | 3.4.16.4 | WP_014294177.1 or WP_099412397.1 or PY824_RS01770 | -
myristoyl-lipoteichoic acid synthesis (n=24), unlinked, D-alanine substituted | 24 D-Alanine + Myristoyllipoteichoic acid (n=24), linked, unsubstituted + 24 ATP → Myristoyllipoteichoic acid (n=24), linked, D-alanine substituted + 24 PPi + 24 AMP + 50 H+ | cytosol | - | WP_014295334.1 | -
isopentadecanoyl-lipoteichoic acid synthesis (n=24), unlinked, D-alanine substituted | Isopentadecanoyllipoteichoic acid (n=24), linked, unsubstituted + 24 ATP + 24 D-Alanine → Isopentadecanoyllipoteichoic acid (n=24), linked, D-alanine substituted + 24 PPi + 24 AMP + 48 H+ | cytosol | - | WP_014295334.1 | -
isotetradecanoyl-lipoteichoic acid synthesis (n=24), unlinked, D-alanine substituted | Isotetradecanoyllipoteichoic acid (n=24), linked, unsubstituted + 24 ATP + 24 D-Alanine → Isotetradecanoyllipoteichoic acid (n=24), linked, D-alanine substituted + 24 PPi + 24 AMP + 48 H+ | cytosol | - | WP_014295334.1 | -
palmitoyl-lipoteichoic acid synthesis (n=24), unlinked, D-alanine substituted | 24 ATP + 24 D-Alanine + Palmitoyllipoteichoic acid (n=24), linked, unsubstituted → Palmitoyllipoteichoic acid (n=24), linked, D-alanine substituted + 24 PPi + 24 AMP + 48 H+ | cytosol | - | WP_014295334.1 | -
isohexadecanoyl-lipoteichoic acid synthesis (n=24), unlinked, D-alanine substituted | Isohexadecanoyllipoteichoic acid (n=24), linked, unsubstituted + 24 ATP + 24 D-Alanine → Isohexadecanoyllipoteichoic acid (n=24), linked, D-alanine substituted + 24 PPi + 24 AMP + 48 H+ | cytosol | - | WP_014295334.1 | -
anteisopentadecanoyl-lipoteichoic acid synthesis (n=24), unlinked, D-alanine substituted | 24 ATP + 24 D-Alanine + Anteisopentadecanoyllipoteichoic acid (n=24), linked, unsubstituted → Anteisopentadecanoyllipoteichoic acid (n=24), linked, D-alanine substituted + 24 PPi + 24 AMP + 47 H+ | cytosol | - | WP_014295334.1 | -
D-alanine-poly(phosphoribitol) ligase | Prenol-45n teichoic acid + 45 ATP + 45 D-Alanine → Prenol-45n teichoic acid-alanine substituted + 45 PPi + 45 AMP + 90 H+ | cytosol | 6.1.1.13 | WP_014295336.1 and WP_014295334.1 and WP_014295337.1 | -
isoheptadecanoyl-lipoteichoic acid synthesis (n=24), unlinked, D-alanine substituted | Isoheptadecanoyllipoteichoic acid (n=24), linked, unsubstituted + 24 ATP + 24 D-Alanine → Isoheptadecanoyllipoteichoic acid (n=24), linked, D-alanine substituted + 24 PPi + 24 AMP + 48 H+ | cytosol | - | WP_014295334.1 | -